Butanoate metabolism in Escherichia fergusonii ATCC 35469
Subsystem of Escherichia fergusonii ATCC 35469 (cgj-tang/MAMBO_MCMC_run), a genome-scale metabolic model of Escherichia fergusonii ATCC 35469. It holds 5 reactions and 7 genes.
The model file names no subsystems; reactions are grouped by the subsystem or pathway that their identifiers have in BiGG, VMH, KEGG or MetaCyc, so a group may be only a fragment of its pathway.

reaction | equation | compartment | EC | gene rule | PMID
(S)-3-Hydroxybutanoyl-coa[c] 3-epimerase | (S)-3-hydroxybutanoyl-CoA(4-) <=> (R)-3-hydroxybutanoyl-CoA(4-) | cytosol | 5.1.2.3 | g.2499.peg.2472 [g34] or g.2499.peg.4193 [g35] or g.2499.peg.4193 [g35] or g.2499.peg.2472 [g34] | -
Acetyl-CoA:acetoacetyl-CoA transferase, reversible | Acetoacetyl-CoA + acetate <=> acetoacetate + Acetyl-CoA | cytosol | 2.8.3.8 | (g.2499.peg.4368 [g72] or g.2499.peg.3239 [g73]) and g.2499.peg.4270 [g74] | -
Acetyl-CoA:butyrate-CoA transferase, reversible | acetate + Butanoyl-CoA <=> Acetyl-CoA + butyrate | cytosol | 2.8.3.8 | (g.2499.peg.3239 [g73] or g.2499.peg.4368 [g72]) and g.2499.peg.4270 [g74] | -
succinate-semialdehyde dehydrogenase (NAD), reversible | H2O + NAD+ + Succinic semialdehyde <=> 2 H+ + NADH + Succinate | cytosol | 1.2.1.16, 1.2.1.24 | g.2499.peg.492 [g1012] | -
succinate-semialdehyde dehydrogenase (NADP), reversible | H2O + NADP+ + Succinic semialdehyde <=> 2 H+ + NADPH + Succinate | cytosol | 1.2.1.16 | g.2499.peg.492 [g1012] or g.2499.peg.3090 [g1013] | -